A KEGG organism pathway
Organism: Pseudomonas mediterranea (Prokaryotes > Bacteria > other Gammaproteobacteria > Pseudomonas)
Genes are placed on KEGG's reference pathway by orthology. The organism may not use every step.

## Reaction sequence 1
1. D-Glucose 1-phosphate => dTDP-glucose. dTTP + D-Glucose 1-phosphate <=> Diphosphate + dTDP-glucose (R02328, EC 2.7.7.24). Catalysed by glucose-1-phosphate thymidylyltransferase: rfbA (E3Z27_01455).
2. dTDP-glucose => dTDP-4-oxo-6-deoxy-D-glucose. dTDP-glucose <=> dTDP-4-oxo-6-deoxy-D-glucose + H2O (R06513, EC 4.2.1.46). Catalysed by dTDP-glucose 4,6-dehydratase: rfbB (E3Z27_01460).
3. dTDP-4-oxo-6-deoxy-D-glucose <=> dTDP-4-dehydro-beta-L-rhamnose (R06514, EC 5.1.3.13). Catalysed by dTDP-4-dehydrorhamnose 3,5-epimerase: rfbC (E3Z27_01450).
4. dTDP-4-dehydro-beta-L-rhamnose => dTDP-L-rhamnose. dTDP-L-rhamnose + NADP+ <=> dTDP-4-dehydro-beta-L-rhamnose + NADPH + H+ (R02777, EC 1.1.1.133). Catalysed by dTDP-4-dehydrorhamnose reductase: rfbD (E3Z27_01445), E3Z27_25180.

## Reaction sequence 2
1. alpha-D-Glucose => alpha-D-Glucose 6-phosphate. ATP + alpha-D-Glucose <=> ADP + alpha-D-Glucose 6-phosphate (R01786, EC 2.7.1.2). Catalysed by glucokinase: E3Z27_06400.
2. alpha-D-Glucose 6-phosphate => D-Glucose 1-phosphate. D-Glucose 1-phosphate <=> alpha-D-Glucose 6-phosphate (R00959, EC 5.4.2.2). Catalysed by phosphoglucomutase: E3Z27_13795; phosphomannomutase / phosphoglucomutase: E3Z27_27505.
3. D-Glucose 1-phosphate => UDP-glucose. UTP + D-Glucose 1-phosphate <=> Diphosphate + UDP-glucose (R00289, EC 2.7.7.9). Catalysed by UTP--glucose-1-phosphate uridylyltransferase: galU (E3Z27_16980).

## Reaction sequence 3
1. UDP-N-acetyl-alpha-D-glucosamine => UDP-2-acetamido-4-dehydro-2,6-dideoxyglucose. UDP-N-acetyl-alpha-D-glucosamine <=> UDP-2-acetamido-4-dehydro-2,6-dideoxyglucose + H2O (R10266, EC 4.2.1.135). Catalysed by UDP-N-acetylglucosamine 4,6-dehydratase: E3Z27_08435.
2. UDP-2-acetamido-4-dehydro-2,6-dideoxyglucose => UDP-2-acetamido-2,6-dideoxy-alpha-D-glucose. UDP-2-acetamido-4-dehydro-2,6-dideoxyglucose + NADPH + H+ <=> UDP-2-acetamido-2,6-dideoxy-alpha-D-glucose + NADP+ (R12556, EC 1.1.1.426). Catalysed by UDP-N-acetyl-alpha-D-quinovosamine dehydrogenase: E3Z27_08425. Alternatively: UDP-2-acetamido-4-dehydro-2,6-dideoxyglucose + NADH + H+ <=> UDP-2-acetamido-2,6-dideoxy-alpha-D-glucose + NAD+ (R12760, EC 1.1.1.426). Catalysed by UDP-N-acetyl-alpha-D-quinovosamine dehydrogenase: E3Z27_08425.

## Reaction sequence 4
1. D-Fructose 6-phosphate <=> D-Mannose 6-phosphate. D-Mannose 6-phosphate <=> D-Fructose 6-phosphate (R00772, EC 5.3.1.8). Catalysed by mannose-1-phosphate guanylyltransferase / mannose-6-phosphate isomerase: E3Z27_23175.
2. D-Mannose 6-phosphate <=> D-Mannose 1-phosphate (R01818, EC 5.4.2.8). Catalysed by phosphomannomutase / phosphoglucomutase: E3Z27_27505.
3. D-Mannose 1-phosphate => GDP-mannose. GTP + D-Mannose 1-phosphate <=> Diphosphate + GDP-mannose (R00885, EC 2.7.7.13). Catalysed by mannose-1-phosphate guanylyltransferase / mannose-6-phosphate isomerase: E3Z27_23175.

## Reaction sequence 5
1. UDP-glucose => UDP-glucuronate. UDP-glucose + H2O + 2 NAD+ <=> UDP-glucuronate + 2 NADH + 2 H+ (R00286, EC 1.1.1.22). Catalysed by UDPglucose 6-dehydrogenase: E3Z27_18250.
2. UDP-glucuronate <=> UDP-D-galacturonate (R01385, EC 5.1.3.6). Catalysed by UDP-glucuronate 4-epimerase: E3Z27_14915, E3Z27_18255.

## Reaction sequence 6 (genes listed for only part of it)
1. D-Fructose 6-phosphate => D-Glucosamine 6-phosphate. L-Glutamine + D-Fructose 6-phosphate <=> L-Glutamate + D-Glucosamine 6-phosphate (R00768, EC 2.6.1.16). Catalysed by glutamine---fructose-6-phosphate transaminase (isomerizing): E3Z27_22880, glmS (E3Z27_28300).
2. D-Glucosamine 6-phosphate => alpha-D-Glucosamine 1-phosphate. Reaction R02060. No gene is listed for this step.
3. alpha-D-Glucosamine 1-phosphate => N-Acetyl-alpha-D-glucosamine 1-phosphate. Acetyl-CoA + alpha-D-Glucosamine 1-phosphate <=> CoA + N-Acetyl-alpha-D-glucosamine 1-phosphate (R05332, EC 2.3.1.157). Catalysed by bifunctional UDP-N-acetylglucosamine pyrophosphorylase / glucosamine-1-phosphate N-acetyltransferase: glmU (E3Z27_28310).
4. N-Acetyl-alpha-D-glucosamine 1-phosphate => UDP-N-acetyl-alpha-D-glucosamine. UTP + N-Acetyl-alpha-D-glucosamine 1-phosphate <=> Diphosphate + UDP-N-acetyl-alpha-D-glucosamine (R00416, EC 2.7.7.23). Catalysed by bifunctional UDP-N-acetylglucosamine pyrophosphorylase / glucosamine-1-phosphate N-acetyltransferase: glmU.
5. UDP-N-acetyl-alpha-D-glucosamine => UDP-N-acetyl-3-(1-carboxyvinyl)-D-glucosamine. Phosphoenolpyruvate + UDP-N-acetyl-alpha-D-glucosamine <=> UDP-N-acetyl-3-(1-carboxyvinyl)-D-glucosamine + Orthophosphate (R00660, EC 2.5.1.7). Catalysed by UDP-N-acetylglucosamine 1-carboxyvinyltransferase: murA (E3Z27_04285).
6. UDP-N-acetyl-3-(1-carboxyvinyl)-D-glucosamine => UDP-N-acetylmuramate. UDP-N-acetylmuramate + NAD+ <=> UDP-N-acetyl-3-(1-carboxyvinyl)-D-glucosamine + NADH + H+ (R03191, EC 1.3.1.98). Catalysed by UDP-N-acetylmuramate dehydrogenase: murB (E3Z27_19770). Alternatively: UDP-N-acetylmuramate + NADP+ <=> UDP-N-acetyl-3-(1-carboxyvinyl)-D-glucosamine + NADPH + H+ (R03192, EC 1.3.1.98). Catalysed by UDP-N-acetylmuramate dehydrogenase: murB.

## Reaction sequence 7 (genes listed for only part of it)
1. Sedoheptulose 7-phosphate <=> D-glycero-beta-D-manno-Heptose 7-phosphate (R05645, EC 5.3.1.28). Catalysed by D-sedoheptulose 7-phosphate isomerase: E3Z27_23355.
2. D-glycero-beta-D-manno-Heptose 7-phosphate => D-glycero-beta-D-manno-Heptose 1,7-bisphosphate. ATP + D-glycero-beta-D-manno-Heptose 7-phosphate <=> ADP + D-glycero-beta-D-manno-Heptose 1,7-bisphosphate (R05646, EC 2.7.1.167). Catalysed by D-beta-D-heptose 7-phosphate kinase / D-beta-D-heptose 1-phosphate adenosyltransferase: hldE (E3Z27_02470).
3. D-glycero-beta-D-manno-Heptose 1,7-bisphosphate => D-glycero-beta-D-manno-Heptose 1-phosphate. D-glycero-beta-D-manno-Heptose 1,7-bisphosphate + H2O <=> D-glycero-beta-D-manno-Heptose 1-phosphate + Orthophosphate (R05647, EC 3.1.3.82). Catalysed by D-glycero-D-manno-heptose 1,7-bisphosphate phosphatase: gmhB (E3Z27_00045).
4. D-glycero-beta-D-manno-Heptose 1-phosphate => ADP-D-glycero-beta-D-manno-heptose. ATP + D-glycero-beta-D-manno-Heptose 1-phosphate <=> Diphosphate + ADP-D-glycero-beta-D-manno-heptose (R05644, EC 2.7.7.70). Catalysed by D-beta-D-heptose 7-phosphate kinase / D-beta-D-heptose 1-phosphate adenosyltransferase: hldE.
5. ADP-D-glycero-beta-D-manno-heptose => ADP-L-glycero-beta-D-manno-heptose. Reaction R05176. No gene is listed for this step.

## Reaction sequence 8 (genes listed for only part of it)
1. D-Ribulose 5-phosphate => D-Arabinose 5-phosphate. D-Arabinose 5-phosphate <=> D-Ribulose 5-phosphate (R01530, EC 5.3.1.13). Catalysed by arabinose-5-phosphate isomerase: E3Z27_04250.
2. D-Arabinose 5-phosphate => 3-Deoxy-D-manno-octulosonate 8-phosphate. 3-Deoxy-D-manno-octulosonate 8-phosphate + Orthophosphate <=> Phosphoenolpyruvate + D-Arabinose 5-phosphate + H2O (R03254, EC 2.5.1.55). Catalysed by 2-dehydro-3-deoxyphosphooctonate aldolase (KDO 8-P synthase): kdsA (E3Z27_05665).
3. 3-Deoxy-D-manno-octulosonate 8-phosphate => 3-Deoxy-D-manno-octulosonate. 3-Deoxy-D-manno-octulosonate 8-phosphate + H2O <=> 3-Deoxy-D-manno-octulosonate + Orthophosphate (R03350, EC 3.1.3.45). Catalysed by 3-deoxy-D-manno-octulosonate 8-phosphate phosphatase (KDO 8-P phosphatase): E3Z27_04245.
4. 3-Deoxy-D-manno-octulosonate => CMP-3-deoxy-D-manno-octulosonate. Reaction R03351. No gene is listed for this step.

## Reaction sequence 9 (genes listed for only part of it)
1. UDP-N-acetyl-alpha-D-glucosamine => UDP-2-acetamido-2,6-dideoxy-beta-L-arabino-hexos-4-ulose. Reaction R09697. No gene is listed for this step.
2. UDP-2-acetamido-2,6-dideoxy-beta-L-arabino-hexos-4-ulose <=> UDP-2-acetamido-2,6-dideoxy-beta-L-lyxo-4-hexulose (R12553, EC 1.1.1.367). Catalysed by UDP-2-acetamido-2,6-beta-L-arabino-hexul-4-ose reductase: E3Z27_08410.
3. UDP-2-acetamido-2,6-dideoxy-beta-L-lyxo-4-hexulose => UDP-2-acetamido-2,6-dideoxy-beta-L-talose. UDP-2-acetamido-2,6-dideoxy-beta-L-lyxo-4-hexulose + NADPH + H+ <=> UDP-2-acetamido-2,6-dideoxy-beta-L-talose + NADP+ (R12552, EC 1.1.1.367). Catalysed by UDP-2-acetamido-2,6-beta-L-arabino-hexul-4-ose reductase: E3Z27_08410.
4. UDP-2-acetamido-2,6-dideoxy-beta-L-talose <=> UDP-N-acetyl-beta-L-fucosamine (R10676, EC 5.1.3.28). Catalysed by UDP-N-acetyl-L-fucosamine synthase: E3Z27_08415.

## Reaction sequence 10 (genes listed for only part of it)
1. 1,6-Anhydro-N-acetyl-beta-muramate => N-Acetylmuramic acid 6-phosphate. ATP + 1,6-Anhydro-N-acetyl-beta-muramate + H2O <=> ADP + N-Acetylmuramic acid 6-phosphate (R12755, EC 2.7.1.170). Catalysed by anhydro-N-acetylmuramic acid kinase: E3Z27_25540.
2. N-Acetylmuramic acid 6-phosphate => N-Acetylmuramate. N-Acetylmuramic acid 6-phosphate + H2O <=> N-Acetylmuramate + Orthophosphate (R11785, EC 3.1.3.105). Catalysed by N-acetyl-D-muramate 6-phosphate phosphatase: mupP (E3Z27_08225).
3. N-Acetylmuramate => N-Acetylmuramic acid alpha-1-phosphate. N-Acetylmuramate + ATP <=> N-Acetylmuramic acid alpha-1-phosphate + ADP (R11024, EC 2.7.1.221). Catalysed by N-acetylmuramate 1-kinase: E3Z27_25685.
4. N-Acetylmuramic acid alpha-1-phosphate => UDP-N-acetylmuramate. Reaction R11025. No gene is listed for this step.

## Reaction sequence 11 (genes listed for only part of it)
1. Sedoheptulose 7-phosphate <=> D-glycero-alpha-D-manno-Heptose 7-phosphate (R09769, EC 5.3.1.28). Catalysed by D-sedoheptulose 7-phosphate isomerase: E3Z27_23355.
2. D-glycero-alpha-D-manno-Heptose 7-phosphate => D-glycero-alpha-D-manno-Heptose 1,7-bisphosphate. Reaction R09770. No gene is listed for this step.
3. D-glycero-alpha-D-manno-Heptose 1,7-bisphosphate => D-glycero-alpha-D-manno-Heptose 1-phosphate. D-glycero-alpha-D-manno-Heptose 1,7-bisphosphate + H2O <=> D-glycero-alpha-D-manno-Heptose 1-phosphate + Orthophosphate (R09771, EC 3.1.3.83). Catalysed by D-glycero-D-manno-heptose 1,7-bisphosphate phosphatase: gmhB.
4. D-glycero-alpha-D-manno-Heptose 1-phosphate => GDP-D-glycero-alpha-D-manno-heptose. Reaction R09772. No gene is listed for this step.

## Further reactions
  CDP-4-dehydro-6-deoxy-D-glucose => CDP-4-dehydro-3,6-dideoxy-D-glucose. CDP-4-dehydro-3,6-dideoxy-D-glucose + NAD+ + H2O <=> CDP-4-dehydro-6-deoxy-D-glucose + NADH + H+ (R03391, EC 1.17.1.1). Catalysed by CDP-4-dehydro-6-deoxyglucose reductase, E3: E3Z27_27070.
  CDP-4-dehydro-6-deoxy-D-glucose => CDP-4-dehydro-3,6-dideoxy-D-glucose. CDP-4-dehydro-3,6-dideoxy-D-glucose + NADP+ + H2O <=> CDP-4-dehydro-6-deoxy-D-glucose + NADPH + H+ (R03392, EC 1.17.1.1). Catalysed by CDP-4-dehydro-6-deoxyglucose reductase, E3: E3Z27_27070.
  UDP-glucose <=> UDP-alpha-D-galactose (R00291, EC 5.1.3.2). Catalysed by UDP-glucose 4-epimerase: E3Z27_25175.
  GDP-mannose => GDP-D-mannuronate. GDP-mannose + H2O + 2 NAD+ <=> GDP-D-mannuronate + 2 NADH + 2 H+ (R00880, EC 1.1.1.132). Catalysed by GDP-mannose 6-dehydrogenase: E3Z27_23120.
  alpha-D-Glucose 6-phosphate <=> D-Fructose 6-phosphate (R13199, EC 5.3.1.9). Catalysed by glucose-6-phosphate isomerase: E3Z27_23990.
  N-Acetyl-D-glucosamine => N-Acetyl-alpha-D-glucosamine 1-phosphate. N-Acetyl-D-glucosamine + ATP <=> N-Acetyl-alpha-D-glucosamine 1-phosphate + ADP (R08968, EC 2.7.1.162, 2.7.1.-). Catalysed by N-acetylmuramate 1-kinase: E3Z27_25685.
  D-Fructose => D-Fructose 6-phosphate. ATP + D-Fructose <=> ADP + D-Fructose 6-phosphate (R00760, EC 2.7.1.4). Catalysed by fructokinase: E3Z27_13560.

This pathway is Biosynthesis of nucleotide sugars - Pseudomonas mediterranea.
KEGG pathway pmed01250
Class: Pathway map

## Modules complete in this genome
  UDP-Glc biosynthesis, Glc => UDP-Glc (M00549)
  dTDP-L-Rha biosynthesis, Glc-1P => dTDP-L-Rha (M00793)
  UDP-GlcA/GalA biosynthesis, UDP-Glc => UDP-GlcA => UDP-GalA (M00999)
  UDP-QuiNAc biosynthesis, UDP-GlcNAc => UDP-QuiNAc (M01009)
  GDP-Man biosynthesis, Fru-6P => GDP-Man (M01000)
